bin_018 (David-Lee86/min-com-choc): L-valine degradation II
Organism: an organism or community that the file does not name
3 reactions and 3 genes.

- L-valine + 2-oxoglutarate <-> L-glutamate + 3-methyl-2-oxobutanoate in the cytosol. L-Valine:2-oxoglutarate aminotransferase, encoded by (bin_018_contig148_3958_4740_-) or (bin_018_contig122_839_1942_+).
- 3-methyl-2-oxobutanoate + H+ -> isobutanal + CO2 in the cytosol. RXN-7643, no gene assigned.
- isobutanol + NAD+ <-> H+ + isobutanal + NADH in the cytosol. RXN-7657, encoded by bin_018_contig47_425_688_-.